AGORA2 Escherichia coli KTE48: Nucleotide interconversion
Organism: Escherichia coli KTE48
86 reactions and 72 genes.

1. 2,3-Cyclic UMP 3-nucleotidohydrolase (23PDE2), EC 3.1.4.16
   2,3-cyclic UMP(1-) + H2O → 3-UMP(2-) + H+  (cytosol)
   Genes: A1S5_RS19970

2. 2,3-Cyclic CMP 3-nucleotidohydrolase (23PDE4), EC 3.1.4.16
   2,3-Cyclic CMP + H2O → 3-cmp + H+  (cytosol)
   Genes: A1S5_RS19970

3. 2,3-Cyclic AMP 3-nucleotidohydrolase (23PDE7), EC 3.1.4.16
   2,3-Cyclic AMP + H2O → 3-AMP(2-) + H+  (cytosol)
   Genes: A1S5_RS19970

4. 2,3-Cyclic GMP 3-nucleotidohydrolase (23PDE9), EC 3.1.4.16
   2,3-Cyclic GMP + H2O → 3-GMP + H+  (cytosol)
   Genes: A1S5_RS19970

5. Adenylate Kinase (ADK1), EC 2.7.4.3
   AMP + ATP ⇌ 2 ADP  (cytosol)
   Genes: 1182655.3.1348_17.peg

6. Adentylate Kinase (GTP) (ADK3), EC 2.7.4.10, 2.7.4.4
   AMP + GTP ⇌ ADP + GDP  (cytosol)
   Genes: 1182655.3.1348_17.peg

7. Adenylate Cyclase (ADNCYC), EC 4.6.1.1
   ATP → 3,5-cyclic AMP(1-) + Diphosphate  (cytosol)
   Genes: (WP_001585182.1 or A1S5_RS22230 or A1S5_RS03785) or (WP_001585182.1 or A1S5_RS03785 or A1S5_RS22230)

8. 3, 5-Cyclic-Nucleotide Phosphodiesterase (PDE1), EC 3.1.4.17, 3.1.4.53
   3,5-cyclic AMP(1-) + H2O → AMP + H+  (cytosol)
   Genes: A1S5_RS03885

9. ADPribose Diphosphatase (ADPRDP), EC 3.6.1.13
   ADPribose + H2O → AMP + 2 H+ + alpha-D-Ribose 5-phosphate  (cytosol)
   Genes: WP_000917117.1 or A1S5_RS03875

10. AMP nucleosidase (AMPN), EC 3.2.2.4
   AMP + H2O → Adenine + alpha-D-Ribose 5-phosphate  (cytosol)
   Genes: A1S5_RS08905 or WP_001585841.1

11. adenine deaminase (ADD), EC 3.5.4.2
   Adenine + H2O + H+ → Hypoxanthine + Ammonium  (cytosol)
   Genes: WP_001065695.1 or A1S5_RS00500

12. hypoxanthine dehydrogenase (HXAND), EC 1.17.1.4
   H2O + Hypoxanthine + NAD+ → H+ + NADH + Xanthine  (cytosol)
   Genes: A1S5_RS17715 or A1S5_RS04760 or A1S5_RS04755 or A1S5_RS04750

13. Purine-Nucleoside Phosphorylase (Xanthosine) (PUNP7), EC 2.4.2.-, 2.4.2.1
   phosphate + xanthosine ⇌ alpha-D-Ribose 1-phosphate + Xanthine  (cytosol)
   Genes: A1S5_RS19240 or WP_000224877.1

14. Purine-Nucleoside Phosphorylase (Adenosine) (PUNP1), EC 2.4.2.1
   Adenosine + phosphate ⇌ Adenine + alpha-D-Ribose 1-phosphate  (cytosol)
   Genes: A1S5_RS19240 or WP_000224877.1

15. Ap4A hydrolase (AP4AH), EC 3.6.1.41
   P(1),P(4)-bis(5-adenosyl) tetraphosphate(4-) + H2O → 2 ADP + 2 H+  (cytosol)
   Genes: A1S5_RS18920

16. 3, 5-Bisphosphate Nucleotidase (BPNT), EC 3.1.3.7, 3.1.3.97
   H2O + adenosine 3,5-bismonophosphate(4-) → AMP + phosphate  (cytosol)
   Genes: A1S5_RS19965

17. 3,5-Cyclic-nucleotide 5-nucleotidohydrolase (CNNH)
   3,5-Cyclic nucleotide + H2O ⇌ Nucleoside 5-phosphate  (cytosol)
   Genes: A1S5_RS03885

18. ATPcytidine 5-Phosphotransferase (CYTDK1), EC 2.7.1.213, 2.7.1.48
   ATP + Cytidine → ADP + CMP + H+  (cytosol)
   Genes: A1S5_RS08450 or WP_001295424.1 or (WP_000808376.1 or A1S5_RS05095)

19. cytidine kinase (GTP) (CYTDK2), EC 2.7.1.213, 2.7.1.48
   Cytidine + GTP → CMP + GDP + H+  (cytosol)
   Genes: A1S5_RS08450 or WP_001295424.1 or (A1S5_RS05095 or WP_000808376.1)

20. Cytidylate Kinase (CMP) (CYTK1), EC 2.7.4.14, 2.7.4.25
   ATP + CMP ⇌ ADP + CDP  (cytosol)
   Genes: WP_000125016.1 or A1S5_RS14510

21. adenylate kinase (CTP) (ADK5)
   AMP + CTP ⇌ ADP + CDP  (cytosol)
   Genes: 1182655.3.1348_17.peg

22. Nucleoside-Diphosphate Kinase (ATP:CDP) (NDPK3), EC 2.7.4.6
   ATP + CDP ⇌ ADP + CTP  (cytosol)
   Genes: A1S5_RS06395 or WP_000963837.1

23. dCTP deaminase (DCTPD2), EC 3.5.4.13
   CTP + H2O + H+ → Ammonium + UTP  (cytosol)
   Genes: WP_001234767.1 or A1S5_RS08455

24. CTP Synthase (NH3) (CTPS1), EC 6.3.4.2
   ATP + Ammonium + UTP → ADP + CTP + 2 H+ + phosphate  (cytosol)
   Genes: A1S5_RS05210 or (A1S5_RS03030 or WP_000207685.1)

25. ribonucleoside-triphosphate reductase (CTP) (RNTR3), EC 1.17.4.2
   CTP + Reduced thioredoxin → dCTP + H2O + Oxidized thioredoxin  (cytosol)
   Genes: A1S5_RS19870

26. adenylate kinase (dCTP) (ADK8)
   AMP + dCTP ⇌ ADP + dCDP  (cytosol)
   Genes: 1182655.3.1348_17.peg

27. Cytidylate Kinase (dCMP) (CYTK2), EC 2.7.4.13, 2.7.4.14, 2.7.4.25
   ATP + dCMP ⇌ ADP + dCDP  (cytosol)
   Genes: A1S5_RS14510 or WP_000125016.1

28. Nucleoside-Diphosphate Kinase (ATP:dCDP) (NDPK7), EC 2.7.4.6
   ATP + dCDP ⇌ ADP + dCTP  (cytosol)
   Genes: A1S5_RS06395 or WP_000963837.1

29. dCTP deaminase (DCTPD), EC 3.5.4.13
   dCTP + H2O + H+ → dUTP + Ammonium  (cytosol)
   Genes: WP_001234767.1 or A1S5_RS08455

30. adenylate kinase (dUTP) (ADK11)
   AMP + dUTP ⇌ ADP + dUDP  (cytosol)
   Genes: 1182655.3.1348_17.peg

31. Nucleoside-Diphosphate Kinase (ATP:dUDP) (NDPK6), EC 2.7.4.6
   ATP + dUDP ⇌ ADP + dUTP  (cytosol)
   Genes: A1S5_RS06395 or WP_000963837.1

32. ATP:dUMP Phosphotransferase (URIDK3), EC 3.2.1.18
   ATP + dUMP ⇌ ADP + dUDP  (cytosol)
   Genes: WP_001295237.1 or A1S5_RS20580 or A1S5_RS00760

33. UTPcytidine 5-phosphotransferase (CYTDK4), EC 2.7.1.48
   Cytidine + UTP → CMP + H+ + UDP  (cytosol)
   Genes: A1S5_RS08450 or WP_001295424.1 or (A1S5_RS05095 or WP_000808376.1)

34. Nucleoside-Diphosphate Kinase (ATP:UDP) (NDPK2), EC 2.7.4.6
   ATP + UDP ⇌ ADP + UTP  (cytosol)
   Genes: 1182655.3.3532_16.peg

35. ribonucleoside-triphosphate reductase (UTP) (RNTR4), EC 1.17.4.2
   Reduced thioredoxin + UTP → dUTP + H2O + Oxidized thioredoxin  (cytosol)
   Genes: A1S5_RS19870

36. Uridine triphosphate:AMP phosphotransferase (UTPATPT), EC 2.7.4.10
   AMP + UTP ⇌ ADP + UDP  (cytosol)
   Genes: 1182655.3.1348_17.peg

37. Ribonucleoside-Diphosphate Reductase (CDP) (RNDR3), EC 1.17.4.1
   CDP + Reduced thioredoxin → dCDP + H2O + Oxidized thioredoxin  (cytosol)
   Genes: A1S5_RS07670 or (A1S5_RS05770 and A1S5_RS05765 and A1S5_RS05775) or A1S5_RS07675

38. Deoxyguanylate Kinase (dGMP:ATP) (DGK1), EC 2.7.4.12, 2.7.4.13, 2.7.4.8
   ATP + dGMP ⇌ ADP + dGDP  (cytosol)
   Genes: (A1S5_RS20580 or WP_001295237.1 or A1S5_RS00760) or (WP_001295237.1 or A1S5_RS20580 or A1S5_RS00760)

39. adenylate kinase (dGTP) (ADK9)
   AMP + dGTP ⇌ ADP + dGDP  (cytosol)
   Genes: 1182655.3.1348_17.peg

40. Nucleoside-Diphosphate Kinase (ATP:dGDP) (NDPK5), EC 2.7.4.6
   ATP + dGDP ⇌ ADP + dGTP  (cytosol)
   Genes: A1S5_RS06395 or WP_000963837.1

41. Nucleoside triphosphate tripolyhydrolase (NTPTP1), EC 3.1.5.1
   dGTP + H2O → Deoxyguanosine + triphosphate(5-)  (cytosol)
   Genes: WP_000057094.1

42. adenylate kinase (Inorganic triphosphate) (ADK2), EC 2.7.4.3
   AMP + triphosphate(5-) ⇌ ADP + Diphosphate  (cytosol)
   Genes: A1S5_RS16815 or WP_001220233.1

43. Deoxyuridine Kinase (ATP:Deoxyuridine) (DURIK1), EC 2.7.1.145, 2.7.1.21
   ATP + Deoxyuridine → ADP + dUMP + H+  (cytosol)
   Genes: (WP_000068079.1 or A1S5_RS12800) or WP_001173673.1

44. Thymidylate Synthase (TMDS), EC 2.1.1.45
   dUMP + 5,10-Methylenetetrahydrofolate → 7,8-Dihydrofolate + dTMP  (cytosol)
   Genes: 1182655.3.3839_20.peg

45. DTMP Kinase (DTMPK), EC 2.7.4.12, 2.7.4.13, 2.7.4.9
   ATP + dTMP → ADP + dTDP  (cytosol)
   Genes: A1S5_RS13380 or WP_001257000.1

46. adenylate kinase (dTTP) (ADK10)
   AMP + dTTP ⇌ ADP + dTDP  (cytosol)
   Genes: 1182655.3.1348_17.peg

47. Nucleoside-Diphosphate Kinase (ATP:dTDP) (NDPK4), EC 2.7.4.6
   ATP + dTDP ⇌ ADP + dTTP  (cytosol)
   Genes: A1S5_RS06395 or WP_000963837.1

48. Deoxyuridine Phosphorylase (DURIPP), EC 2.4.2.1, 2.4.2.2, 2.4.2.3, 2.4.2.4
   Deoxyuridine + phosphate ⇌ 2-Deoxy-D-ribose 1-phosphate + uracil  (cytosol)
   Genes: A1S5_RS19240 or WP_000224877.1

49. guanosine-5-triphosphate,3-diphosphate diphosphatase (GTPDPDP), EC 3.6.1.40
   Guanosine 3-diphosphate 5-triphosphate + H2O → H+ + phosphate + Guanosine 3,5-bis(diphosphate)  (cytosol)
   Genes: A1S5_RS22370 or WP_001384924.1

50. guanosine-3,5-bis(diphosphate) 3-diphosphatase (PPGPPDP), EC 3.1.7.2
   H2O + Guanosine 3,5-bis(diphosphate) → GDP + Diphosphate  (cytosol)
   Genes: A1S5_RS05190 or A1S5_RS00750

51. Inosine hydrolase (INSH), EC 3.2.2.8
   H2O + Inosine → Hypoxanthine + D-ribose  (cytosol)
   Genes: A1S5_RS07995 or A1S5_RS19020

52. Nucleoside-Diphosphate Kinase (ATP:GDP) (NDPK1), EC 2.7.4.6
   ATP + GDP ⇌ ADP + GTP  (cytosol)
   Genes: A1S5_RS06395 or WP_000963837.1

53. Nucleoside-Diphosphate Kinase (ATP:DIDP) (NDPK10), EC 2.7.4.6
   ATP + dIDP ⇌ ADP + dITP(4-)  (cytosol)
   Genes: WP_000963837.1

54. ATP:nucleoside-phosphate phosphotransferase (NPPH)
   ATP + Nucleoside phosphate ⇌ ADP + Nucleoside diphosphate  (cytosol)
   Genes: A1S5_RS20580 or WP_001295237.1 or A1S5_RS00760

55. 5-Nucleotidase (dAMP) (NTD6), EC 3.1.3.5, 3.1.3.89
   dAMP(2-) + H2O → 2-deoxyadenosine + phosphate  (cytosol)
   Genes: A1S5_RS16785

56. Deoxyadenosine Deaminase (DADA), EC 3.5.4.4
   2-deoxyadenosine + H2O + H+ → Deoxyinosine + Ammonium  (cytosol)
   Genes: WP_000567490.1 or A1S5_RS10930

57. 5-Nucleotidase (AMP) (NTD7), EC 3.1.3.5
   AMP + H2O → Adenosine + phosphate  (cytosol)
   Genes: A1S5_RS16785

58. Adenosine Kinase (ADNK1), EC 2.7.1.20, 2.7.1.74
   Adenosine + ATP → ADP + AMP + H+  (cytosol)
   Genes: WP_001269531.1 or A1S5_RS18670

59. 5-Nucleotidase (dGMP) (NTD8), EC 3.1.3.5, 3.1.3.89
   dGMP + H2O → Deoxyguanosine + phosphate  (cytosol)
   Genes: A1S5_RS16785

60. 3, 5-Cyclic-Nucleotide Phosphodiesterase (PDE4), EC 3.1.4.17, 3.1.4.35
   3,5-cyclic GMP(1-) + H2O → GMP + H+  (cytosol)
   Genes: A1S5_RS03885

61. Guanylate Kinase (GMP:ATP) (GK1), EC 2.7.4.8
   ATP + GMP ⇌ ADP + GDP  (cytosol)
   Genes: (WP_001295237.1 or A1S5_RS20580 or A1S5_RS00760) or (A1S5_RS20580 or WP_001295237.1 or A1S5_RS00760)

62. guanylate kinase (GMPdATP) (GK2), EC 2.7.4.8
   dATP + GMP ⇌ dADP + GDP  (cytosol)
   Genes: A1S5_RS00760 or WP_001295237.1 or A1S5_RS20580

63. adenylate kinase (dATP) (ADK7)
   AMP + dATP ⇌ ADP + dADP  (cytosol)
   Genes: 1182655.3.1348_17.peg

64. Nucleoside-Diphosphate Kinase (ATP:dADP) (NDPK8), EC 2.7.4.6
   ATP + dADP ⇌ ADP + dATP  (cytosol)
   Genes: A1S5_RS06395 or WP_000963837.1

65. ATP:AMP Phosphotransferase Ec:2.7.4.11 (r0345)
   ATP + dAMP(2-) ⇌ ADP + dADP  (cytosol)
   Genes: WP_001220233.1 or A1S5_RS16815

66. GMP Reductase (GMPR), EC 1.7.1.7
   GMP + 2 H+ + NADPH → IMP + NADP+ + Ammonium  (cytosol)
   Genes: 1182655.3.957.peg

67. Adenylosuccinate Synthase (ADSS), EC 6.3.4.4
   L-aspartate + GTP + IMP → N6-(1,2-Dicarboxyethyl)-AMP + GDP + 2 H+ + phosphate  (cytosol)
   Genes: 1182655.3.631.peg

68. IMP Dehydrogenase (IMPD), EC 1.1.1.205
   H2O + IMP + NAD+ → H+ + NADH + Xanthosine 5-phosphate  (cytosol)
   Genes: 1182655.3.3520_19.peg

69. GMP Synthase (GMPS2), EC 6.3.5.2
   ATP + L-glutamine + H2O + Xanthosine 5-phosphate → AMP + L-glutamate + GMP + 2 H+ + Diphosphate  (cytosol)
   Genes: 1182655.3.3521_17.peg

70. 5-Nucleotidase (GMP) (NTD9), EC 3.1.3.5
   GMP + H2O → Guanosine + phosphate  (cytosol)
   Genes: A1S5_RS16785

71. Guanosine ribohydrolase (GNNUC), EC 3.2.2.1
   Guanosine + H2O → Guanine + D-ribose  (cytosol)
   Genes: A1S5_RS07995 or A1S5_RS19020

72. guanosine kinase (GSNK), EC 2.7.1.73
   ATP + Guanosine → ADP + GMP + H+  (cytosol)
   Genes: A1S5_RS16800

73. Guanosine Aminohydrolase (r1384), EC 3.5.4.15
   Guanosine + H2O + H+ ⇌ Ammonium + xanthosine  (cytosol)
   Genes: A1S5_RS08640

74. Xanthosine hydrolase (XTSNH), EC 3.2.2.8
   H2O + xanthosine → D-ribose + Xanthine  (cytosol)
   Genes: A1S5_RS19020 or A1S5_RS07995

75. 5-Nucleotidase (XMP) (NTD10), EC 3.1.3.5
   H2O + Xanthosine 5-phosphate → phosphate + xanthosine  (cytosol)
   Genes: A1S5_RS16785

76. Ribonucleoside-Diphosphate Reductase (ADP) (RNDR1), EC 1.17.4.1
   ADP + Reduced thioredoxin → dADP + H2O + Oxidized thioredoxin  (cytosol)
   Genes: A1S5_RS07670 or (A1S5_RS05765 and A1S5_RS05775 and A1S5_RS05770) or A1S5_RS07675

77. Ribonucleoside-Diphosphate Reductase (GDP) (RNDR2), EC 1.17.4.1
   GDP + Reduced thioredoxin → dGDP + H2O + Oxidized thioredoxin  (cytosol)
   Genes: A1S5_RS07670 or (A1S5_RS05770 and A1S5_RS05775 and A1S5_RS05765) or A1S5_RS07675

78. Ribonucleoside-Diphosphate Reductase (UDP) (RNDR4), EC 1.17.4.1
   Reduced thioredoxin + UDP → dUDP + H2O + Oxidized thioredoxin  (cytosol)
   Genes: A1S5_RS07670 or (A1S5_RS05765 and A1S5_RS05775 and A1S5_RS05770) or A1S5_RS07675

79. ribonucleoside-triphosphate reductase (ATP) (RNTR1), EC 1.17.4.2
   ATP + Reduced thioredoxin → dATP + H2O + Oxidized thioredoxin  (cytosol)
   Genes: A1S5_RS19870

80. ribonucleoside-triphosphate reductase (GTP) (RNTR2), EC 1.17.4.2
   GTP + Reduced thioredoxin → dGTP + H2O + Oxidized thioredoxin  (cytosol)
   Genes: A1S5_RS19870

81. Sulfate Adenylyltransferase (SADT), EC 2.7.7.4
   ATP + H+ + sulfate → 5-adenylyl sulfate(2-) + Diphosphate  (cytosol)
   Genes: 1182655.3.3755_9.peg or 1182655.3.3756_10.peg

82. Adenylyl-Sulfate Kinase (ADSK), EC 2.7.1.25
   5-adenylyl sulfate(2-) + ATP → ADP + H+ + Phosphoadenosine phosphosulfate  (cytosol)
   Genes: 1182655.3.3754.peg

83. Thymidine Kinase (ATP:Thymidine) (TMDK1), EC 2.7.1.145, 2.7.1.21
   ATP + Thymidine → ADP + dTMP + H+  (cytosol)
   Genes: (A1S5_RS12800 or WP_000068079.1) or WP_001173673.1

84. UMP Kinase (UMPK), EC 2.7.4.14, 2.7.4.22, 2.7.4.4
   ATP + UMP ⇌ ADP + UDP  (cytosol)
   Genes: (WP_001220233.1 or A1S5_RS16815) or (A1S5_RS00760 or A1S5_RS20580 or WP_001295237.1)

85. ITPcytidine 5-phosphotransferase (CYTDK3), EC 2.7.4.14
   Cytidine + ITP(3-) → CMP + H+ + IDP(3-)  (cytosol)
   Genes: (WP_000125016.1 or A1S5_RS14510) or (WP_000808376.1 or A1S5_RS05095)

86. Nucleoside-Diphosphate Kinase (ATP:IDP) (NDPK9), EC 2.7.4.6
   ATP + IDP(3-) ⇌ ADP + ITP(3-)  (cytosol)
   Genes: A1S5_RS06395 or WP_000963837.1

Genes: A1S5_RS19970, WP_001065695.1, A1S5_RS00500, 1182655.3.1348_17.peg, A1S5_RS16815, WP_001220233.1, WP_001585182.1, A1S5_RS22230, A1S5_RS03785, WP_001269531.1, A1S5_RS18670, WP_000917117.1, A1S5_RS03875, 1182655.3.3754.peg, 1182655.3.631.peg, A1S5_RS08905, WP_001585841.1, A1S5_RS18920, A1S5_RS19965, A1S5_RS03885, A1S5_RS05210, A1S5_RS03030, WP_000207685.1, A1S5_RS08450, WP_001295424.1, WP_000808376.1, A1S5_RS05095, WP_000125016.1, A1S5_RS14510, WP_000567490.1, A1S5_RS10930, WP_001234767.1, A1S5_RS08455, A1S5_RS20580, WP_001295237.1, A1S5_RS00760, A1S5_RS13380, WP_001257000.1, WP_000068079.1, A1S5_RS12800, WP_001173673.1, A1S5_RS19240, WP_000224877.1, 1182655.3.957.peg, 1182655.3.3521_17.peg, A1S5_RS07995, A1S5_RS19020, A1S5_RS16800, A1S5_RS22370, WP_001384924.1, A1S5_RS17715, A1S5_RS04760, A1S5_RS04755, A1S5_RS04750, 1182655.3.3520_19.peg, A1S5_RS06395, WP_000963837.1, 1182655.3.3532_16.peg, A1S5_RS16785, WP_000057094.1, A1S5_RS05190, A1S5_RS00750, A1S5_RS07670, A1S5_RS05765, A1S5_RS05775, A1S5_RS05770, A1S5_RS07675, A1S5_RS19870, 1182655.3.3755_9.peg, 1182655.3.3756_10.peg, 1182655.3.3839_20.peg, A1S5_RS08640